AGORA2 Streptococcus pyogenes A20: Tetrahydrobiopterin metabolism
Organism: Streptococcus pyogenes A20
3 reactions and 3 genes.

- 6,7-dihydrobiopterin + H+ + NADH => NAD+ + 5,6,7,8-tetrahydrobiopterin in the cytosol. 6, 7-Dihydropteridine Reductase (EC 1.5.1.34), encoded by A20_RS02220 or A20_RS03985.
- GTP + H2O => 7,8-dihydroneopterin 3-triphosphate(4-) + Formate + H+ in the cytosol. GTP Cyclohydrolase I (EC 3.5.4.16), encoded by A20_RS04110.
- 6,7-dihydrobiopterin + H+ + NADPH => NADP+ + 5,6,7,8-tetrahydrobiopterin in the cytosol. NADPH:6, 7-Dihydropteridine Oxidoreductase Ec:1.5.1.34, encoded by A20_RS03985 or A20_RS02220.

Genes: A20_RS02220, A20_RS03985, A20_RS04110